Vitamins and Cofactor Biosynthesis in an organism or community that the file does not name
Subsystem of SRR9220596.asm1 (Gibbons-Lab/2021_microbiome_course_data), a genome-scale metabolic model of an organism or community that the file does not name. It holds 8 reactions and 6 genes.
The model file names no subsystems; reactions are grouped by the subsystem or pathway that their identifiers have in BiGG, VMH, KEGG or MetaCyc, so a group may be only a fragment of its pathway.

- Adenosyl-cobyric acid + 1-Aminopropan-2-ol + ATP => Adenosyl cobinamide + ADP + H+ + Phosphate in the cytosol. Adenosylcobinamide-phosphate synthase (EC 6.3.1.10), encoded by k141_90_246.
- Adenosyl-cobyric acid + D-1-Aminopropan-2-ol O-phosphate + ATP => Adenosyl cobinamide phosphate + ADP + H+ + Phosphate in the cytosol. Adenosylcobinamide-phosphate synthase (EC 6.3.1.10), encoded by k141_90_209 or k141_90_246.
- 4-Amino-5-hydroxymethyl-2-methylpyrimidine + CTP => 4-Amino-2-methyl-5-phosphomethylpyrimidine + CDP + H+ in the cytosol. Hydroxymethylpyrimidine kinase (CTP), encoded by k141_90_324.
- 4-Amino-5-hydroxymethyl-2-methylpyrimidine + UTP => 4-Amino-2-methyl-5-phosphomethylpyrimidine + H+ + UDP in the cytosol. Hydroxymethylpyrimidine kinase (UTP), encoded by k141_90_324.
- 4-Amino-5-hydroxymethyl-2-methylpyrimidine + GTP => 4-Amino-2-methyl-5-phosphomethylpyrimidine + GDP + H+ in the cytosol. Hydroxymethylpyrimidine kinase (GTP), encoded by k141_90_324.
- FADH2 + H+ + 5,10-Methylenetetrahydrofolate => 5-Methyltetrahydrofolate + FAD in the cytosol. 5,10-methylenetetrahydrofolate reductase (FADH2) (EC 1.7.99.5), encoded by k141_46_9.
- D-4'-Phosphopantothenate + CTP + L-Cysteine => N-((R)-4-Phosphopantothenoyl)-L-cysteine + CDP + H+ + Phosphate in the cytosol. Phosphopantothenate-cysteine ligase (EC 6.3.2.5), encoded by k141_6_121.
- 3 Menaquinone 8 + Protoporphyrinogen IX => 3 Menaquinol 8 + Protoporphyrin in the cytosol. Protoporphyrinogen oxidase (anaerobic, menaquinone), encoded by k141_168_1.

Genes: k141_90_246, k141_90_209, k141_90_324, k141_46_9, k141_6_121, k141_168_1